Pathway: Purine metabolism - Sphingomonas sp. NBWT7
KEGG pathway spnw00230
Organism: Sphingomonas sp. NBWT7
Derived from the reference map by orthology, which does not show that the pathway is active here.
Only part of this genome's gene assignments is listed here.
Class: Metabolism > Nucleotide metabolism

Reactions:
5'-Phosphoribosyl-N-formylglycinamide => 2-(Formamido)-N1-(5'-phosphoribosyl)acetamidine. ATP + 5'-Phosphoribosyl-N-formylglycinamide + L-Glutamine + H2O <=> ADP + Orthophosphate + 2-(Formamido)-N1-(5'-phosphoribosyl)acetamidine + L-Glutamate (R04463, EC 6.3.5.3). Catalysed by phosphoribosylformylglycinamidine synthase subunit PurL: purL (F1C10_05690).
Xanthosine 5'-phosphate => GMP. ATP + Xanthosine 5'-phosphate + Ammonia <=> AMP + Diphosphate + GMP (R01230, EC 6.3.5.2). Catalysed by GMP synthase (glutamine-hydrolysing): guaA (F1C10_05755).
Xanthosine 5'-phosphate => GMP. ATP + Xanthosine 5'-phosphate + L-Glutamine + H2O <=> AMP + Diphosphate + GMP + L-Glutamate (R01231, EC 6.3.5.2). Catalysed by GMP synthase (glutamine-hydrolysing): guaA.
ATP => AMP. ATP + H2O <=> AMP + Diphosphate (R00087, EC 3.6.1.9). Catalysed by nucleoside triphosphate diphosphatase: mazG (F1C10_04265).
GTP => GMP. GTP + H2O <=> GMP + Diphosphate (R00426, EC 3.6.1.9). Catalysed by nucleoside triphosphate diphosphatase: mazG.
ITP => IMP. ITP + H2O <=> IMP + Diphosphate (R00720, EC 3.6.1.66, 3.6.1.8). Catalysed by nucleoside triphosphate diphosphatase: mazG.
Sulfate => Adenylyl sulfate. ATP + Sulfate <=> Diphosphate + Adenylyl sulfate (R00529, EC 2.7.7.4). Catalysed by bifunctional enzyme CysN/CysC: cysN (F1C10_12065); sulfate adenylyltransferase subunit 2: cysD (F1C10_12060).
Adenylyl sulfate => 3'-Phosphoadenylyl sulfate. ATP + Adenylyl sulfate <=> ADP + 3'-Phosphoadenylyl sulfate (R00509, EC 2.7.1.25). Catalysed by bifunctional enzyme CysN/CysC: cysN.

Modules complete in this genome:
De novo purine biosynthesis, PRPP + glutamine => IMP (M00048)
